EMBL GEMs Streptococcus thermophilus JIM 8232: Glycine and Serine Metabolism
Organism: Streptococcus thermophilus JIM 8232
8 reactions and 9 genes.
The model file names no subsystems; reactions are grouped by the subsystem or pathway that their identifiers have in BiGG, VMH, KEGG or MetaCyc, so a group may be only a fragment of its pathway.

1. D-serine dehydrogenase (DSERDHr)
   NADP+ + D-Serine <=> 2-Aminomalonate semialdehyde + H+ + NADPH  (cytosol)
   Genes: WP_014621399.1

2. L-serine dehydrogenase (LSERDHr), EC 1.1.1.276
   NADP+ + L-Serine <=> 2-Aminomalonate semialdehyde + H+ + NADPH  (cytosol)
   Genes: WP_011681258.1 or WP_014621399.1

3. Glycerate kinase (GLYCK2), EC 2.7.1.31
   ATP + (R)-Glycerate => D-Glycerate 2-phosphate + ADP + H+  (cytosol)
   Genes: WP_041829027.1

4. Phosphoglycerate dehydrogenase (PGCD), EC 1.1.1.95
   3-Phospho-D-glycerate + NAD+ => 3-Phosphohydroxypyruvate + H+ + NADH  (cytosol)
   Genes: WP_014621846.1

5. Phosphoserine transaminase (PSERT), EC 2.6.1.52
   3-Phosphohydroxypyruvate + L-Glutamate => 2-Oxoglutarate + O-Phospho-L-serine  (cytosol)
   Genes: serC [WP_011227455_1]

6. Phosphoserine phosphatase (L-serine) (PSP_L), EC 3.1.3.3
   H2O + O-Phospho-L-serine => Phosphate + L-Serine  (cytosol)
   Genes: H0506_RS00675 [WP_002949160_1] or WP_011681471.1

7. Glycine hydroxymethyltransferase, reversible (GHMT2r), EC 2.1.2.1
   L-Serine + 5,6,7,8-Tetrahydrofolate <=> Glycine + H2O + 5,10-Methylenetetrahydrofolate  (cytosol)
   Genes: WP_014621426.1

8. Glycine C-acetyltransferase (GLYAT), EC 2.3.1.37
   Acetyl-CoA + Glycine <=> L-2-Amino-3-oxobutanoate + CoA  (cytosol)
   Genes: WP_014621045.1

Genes: WP_014621399.1, WP_014621426.1, WP_014621045.1, WP_041829027.1, WP_011681258.1, WP_014621846.1, serC, H0506_RS00675, WP_011681471.1